One subsystem of PST_pao1_temp_biomass (gregmedlock/psy_recon), a genome-scale metabolic model of an organism or community that the file does not name: 3 reactions and 3 genes.
The model file names no subsystems; reactions are grouped by the subsystem or pathway that their identifiers have in BiGG, VMH, KEGG or MetaCyc, so a group may be only a fragment of its pathway.

reaction | equation | compartment | EC | gene rule | PMID
N-Succinyl-LL-2,6-diaminoheptanedioate amidohydrolase | H2O + N-Succinyl-L-2,6-diaminopimelate ⇌ Succinate + LL-2,6-Diaminopimelate | cytosol | 3.5.1.18 | PSPTO_1523 | -
LL-2,6-Diaminoheptanedioate 2-epimerase | LL-2,6-Diaminopimelate ⇌ meso-2,6-Diaminopimelate | cytosol | 5.1.1.7 | PSPTO_0224 | -
UDP-N-acetylmuramoyl-L-alanyl-D-glutamate:(L)-meso-2,6-diaminoheptanedioate gamma-ligase (ADP-forming) | ATP + meso-2,6-Diaminopimelate + UDP-N-acetylmuramoyl-L-alanyl-D-glutamate → ADP + Phosphate + H+ + UDP-N-acetylmuramoyl-L-alanyl-D-gamma-glutamyl-meso-2-6-diaminopimelate | cytosol | 6.3.2.13 | PSPTO_4413 | -

Subsystem: Lysine biosynthesis